Cyanoamino acid metabolism - Altererythrobacter sp. BO-6
KEGG pathway alh00460
Organism: Altererythrobacter sp. BO-6 (Prokaryotes > Bacteria > Alphaproteobacteria > Altererythrobacter)
The steps and any description are KEGG's general ones. This genome's genes are matched to them by orthology.
Class: Metabolism > Metabolism of other amino acids

## Reactions
  L-Asparagine => L-Aspartate. L-Asparagine + H2O <=> L-Aspartate + Ammonia (R00485, EC 3.5.1.1). Catalysed by L-asparaginase: G6N82_04085; L-asparaginase / beta-aspartyl-peptidase: G6N82_06425, G6N82_05280.
  3-Cyano-L-alanine => gamma-Glutamyl-beta-cyanoalanine. 3-Cyano-L-alanine + L-Glutamate <=> gamma-Glutamyl-beta-cyanoalanine + H2O (R03970, EC 2.3.2.2). Catalysed by gamma-glutamyltranspeptidase / glutathione hydrolase: ggt (G6N82_08480), ggt (G6N82_13175).
  3-Aminopropiononitrile => gamma-Glutamyl-beta-aminopropiononitrile. 3-Aminopropiononitrile + L-Glutamate <=> gamma-Glutamyl-beta-aminopropiononitrile + H2O (R03971, EC 2.3.2.2). Catalysed by gamma-glutamyltranspeptidase / glutathione hydrolase: ggt.
  Glycine <=> L-Serine. 5,10-Methylenetetrahydrofolate + Glycine + H2O <=> Tetrahydrofolate + L-Serine (R00945, EC 2.1.2.1). Catalysed by glycine hydroxymethyltransferase: G6N82_01645.
